bin_019 (David-Lee86/min-com-choc): Kdo transfer to lipid IVA III (Chlamydia)
Organism: an organism or community that the file does not name
3 reactions and 2 genes.

1. (KDO)3-lipid IVA (2->4) 3-deoxy-D-manno-octulosonic acid transferase (RXN-11326)
   CMP-3-deoxy-β-D-manno-octulosonate + α-Kdo-(2->4)-α-Kdo-(2->6)-lipid IVA (E. coli) -> α-Kdo-(2->4)-α-Kdo-(2->4)-α-Kdo-(2->6)-lipid IVA + CMP + H+  (cytosol)
   Genes: (bin_019_contig23_42672_43793_+) or (bin_019_contig23_43793_44029_+)

2. (KDO)2-lipid IVA (2-8) 3-deoxy-D-manno-octulosonic acid transferase (RXN-11323)
   CMP-3-deoxy-β-D-manno-octulosonate + α-Kdo-(2->4)-α-Kdo-(2->6)-lipid IVA (E. coli) -> α-Kdo-(2->8)-α-Kdo-(2->4)-α-Kdo-(2->6)-lipid IVA + CMP + H+  (cytosol)
   Genes: (bin_019_contig23_42672_43793_+) or (bin_019_contig23_43793_44029_+)

3. (KDO)3-lipid IVA (2-4) 3-deoxy-D-manno-octulosonic acid transferase (RXN-11327)
   CMP-3-deoxy-β-D-manno-octulosonate + α-Kdo-(2->8)-α-Kdo-(2->4)-α-Kdo-(2->6)-lipid IVA -> α-Kdo-(2->8)-[α-Kdo-(2->4)]-α-Kdo-(2->4)-α-Kdo-(2->6)-lipid IVA + CMP + H+  (cytosol)
   Genes: (bin_019_contig23_42672_43793_+) or (bin_019_contig23_43793_44029_+)